Transport in Pseudomonas aeruginosa PAO1 (part 12 of 16)
Subsystem of Model exported by TranSyT software (ecunha1996/transyt_paper), a genome-scale metabolic model of Pseudomonas aeruginosa PAO1. It holds 3493 reactions and 406 genes.
The model file names no subsystems; reactions are grouped by the subsystem or pathway that their identifiers have in BiGG, VMH, KEGG or MetaCyc, so a group may be only a fragment of its pathway.

2434. TZ9900033
   H+ [internal] + Gentamicin C2b [internal] -> H+ [internal] + Gentamicin C2b [external]
   Genes: mexF [PA2494] or mexD [PA4598] or mexB [PA0426] or PA2018 or PA3522 or PA4375

2435. TR0017808
   Gentamicin C2b [external] <-> Gentamicin C2b [internal]
   Genes: oprB [PA3186] or PA2291

2436. TI2017808
   Gentamicin C2b [internal] + H+ [external] -> Gentamicin C2b [external] + H+ [internal]
   Genes: (oprN [PA2495] and mexF [PA2494] and mexE [PA2493]) or (oprM [PA0427] and PA2019 and PA2018) or (mexD [PA4598] and mexA [PA0425])

2437. TI3000731
   Water [internal] + Adenosine 5'-triphosphate [internal] + Gentamicin C2b [internal] -> Gentamicin C2b [external] + adenosine 5'-diphosphate [internal] + Phosphoric acid [internal]
   Genes: msbA [PA4997]

2438. TZ9900021
   Gentamicin X2 [internal] + H+ [internal] -> Gentamicin X2 [external] + H+ [internal]
   Genes: mexF [PA2494] or mexD [PA4598] or mexB [PA0426] or PA2018 or PA3522 or PA4375

2439. TR0017804
   Gentamicin X2 [external] <-> Gentamicin X2 [internal]
   Genes: oprB [PA3186] or PA2291

2440. TI2017804
   Gentamicin X2 [internal] + H+ [external] -> Gentamicin X2 [external] + H+ [internal]
   Genes: (oprN [PA2495] and mexF [PA2494] and mexE [PA2493]) or (oprM [PA0427] and PA2019 and PA2018) or (mexD [PA4598] and mexA [PA0425])

2441. TI3000832
   Water [internal] + Gentamicin X2 [internal] + Adenosine 5'-triphosphate [internal] -> Gentamicin X2 [external] + adenosine 5'-diphosphate [internal] + Phosphoric acid [internal]
   Genes: msbA [PA4997]

2442. TZ9900022
   Gentamicin C [internal] + H+ [internal] -> Gentamicin C [external] + H+ [internal]
   Genes: mexF [PA2494] or mexD [PA4598] or mexB [PA0426] or PA2018 or PA3522 or PA4375

2443. TR0011974
   Gentamicin C [external] <-> Gentamicin C [internal]
   Genes: oprB [PA3186] or PA2291

2444. TI2011974
   Gentamicin C [internal] + H+ [external] -> Gentamicin C [external] + H+ [internal]
   Genes: (oprN [PA2495] and mexF [PA2494] and mexE [PA2493]) or (oprM [PA0427] and PA2019 and PA2018) or (mexD [PA4598] and mexA [PA0425])

2445. TI3000833
   Water [internal] + Gentamicin C [internal] + Adenosine 5'-triphosphate [internal] -> Gentamicin C [external] + adenosine 5'-diphosphate [internal] + Phosphoric acid [internal]
   Genes: msbA [PA4997]

2446. TZ9900023
   Gentamicin A [internal] + H+ [internal] -> Gentamicin A [external] + H+ [internal]
   Genes: mexF [PA2494] or mexD [PA4598] or mexB [PA0426] or PA2018 or PA3522 or PA4375

2447. TR0001316
   Gentamicin A [external] <-> Gentamicin A [internal]
   Genes: oprB [PA3186] or PA2291

2448. TI2001316
   Gentamicin A [internal] + H+ [external] -> Gentamicin A [external] + H+ [internal]
   Genes: (oprN [PA2495] and mexF [PA2494] and mexE [PA2493]) or (oprM [PA0427] and PA2019 and PA2018) or (mexD [PA4598] and mexA [PA0425])

2449. TI3000712
   Water [internal] + Gentamicin A [internal] + Adenosine 5'-triphosphate [internal] -> Gentamicin A [external] + adenosine 5'-diphosphate [internal] + Phosphoric acid [internal]
   Genes: msbA [PA4997]

2450. TZ9900026
   Gentamicin C1a [internal] + H+ [internal] -> Gentamicin C1a [external] + H+ [internal]
   Genes: mexF [PA2494] or mexD [PA4598] or mexB [PA0426] or PA2018 or PA3522 or PA4375

2451. TR0000674
   Gentamicin C1a [external] <-> Gentamicin C1a [internal]
   Genes: oprB [PA3186] or PA2291

2452. TI3000735
   Water [internal] + Gentamicin C1a [internal] + Adenosine 5'-triphosphate [internal] -> Gentamicin C1a [external] + adenosine 5'-diphosphate [internal] + Phosphoric acid [internal]
   Genes: msbA [PA4997]

2453. TI2000674
   Gentamicin C1a [internal] + H+ [external] -> Gentamicin C1a [external] + H+ [internal]
   Genes: (oprN [PA2495] and mexF [PA2494] and mexE [PA2493]) or (oprM [PA0427] and PA2019 and PA2018) or (mexD [PA4598] and mexA [PA0425])

2454. TI2020918
   oleamide [internal] + H+ [external] -> oleamide [external] + H+ [internal]
   Genes: oprM [PA0427] and mexA [PA0425] and mexB [PA0426]

2455. TO0020918
   oleamide [external] -> oleamide [internal]
   Genes: PA3362

2456. TZ9900027
   Geneticin [internal] + H+ [internal] -> H+ [internal] + Geneticin [external]
   Genes: mexF [PA2494] or mexD [PA4598] or mexB [PA0426] or PA2018 or PA3522 or PA4375

2457. TR0017805
   Geneticin [external] <-> Geneticin [internal]
   Genes: oprB [PA3186] or PA2291

2458. TI2017805
   Geneticin [internal] + H+ [external] -> H+ [internal] + Geneticin [external]
   Genes: (oprN [PA2495] and mexF [PA2494] and mexE [PA2493]) or (oprM [PA0427] and PA2019 and PA2018) or (mexD [PA4598] and mexA [PA0425])

2459. TI3000803
   Water [internal] + Geneticin [internal] + Adenosine 5'-triphosphate [internal] -> adenosine 5'-diphosphate [internal] + Phosphoric acid [internal] + Geneticin [external]
   Genes: msbA [PA4997]

2460. TZ9900028
   gentamicin a2 [internal] + H+ [internal] -> gentamicin a2 [external] + H+ [internal]
   Genes: mexF [PA2494] or mexD [PA4598] or mexB [PA0426] or PA2018 or PA3522 or PA4375

2461. TR0017803
   gentamicin a2 [external] <-> gentamicin a2 [internal]
   Genes: oprB [PA3186] or PA2291

2462. TI3001034
   Water [internal] + gentamicin a2 [internal] + Adenosine 5'-triphosphate [internal] -> gentamicin a2 [external] + adenosine 5'-diphosphate [internal] + Phosphoric acid [internal]
   Genes: msbA [PA4997]

2463. TI2017803
   gentamicin a2 [internal] + H+ [external] -> gentamicin a2 [external] + H+ [internal]
   Genes: (oprN [PA2495] and mexF [PA2494] and mexE [PA2493]) or (oprM [PA0427] and PA2019 and PA2018) or (mexD [PA4598] and mexA [PA0425])

2464. TZ9900029
   Gentamicin C1 [internal] + H+ [internal] -> Gentamicin C1 [external] + H+ [internal]
   Genes: mexF [PA2494] or mexD [PA4598] or mexB [PA0426] or PA2018 or PA3522 or PA4375

2465. TR0004817
   Gentamicin C1 [external] <-> Gentamicin C1 [internal]
   Genes: oprB [PA3186] or PA2291

2466. TI2004817
   Gentamicin C1 [internal] + H+ [external] -> Gentamicin C1 [external] + H+ [internal]
   Genes: (oprN [PA2495] and mexF [PA2494] and mexE [PA2493]) or (oprM [PA0427] and PA2019 and PA2018) or (mexD [PA4598] and mexA [PA0425])

2467. TI3000765
   Water [internal] + Gentamicin C1 [internal] + Adenosine 5'-triphosphate [internal] -> Gentamicin C1 [external] + adenosine 5'-diphosphate [internal] + Phosphoric acid [internal]
   Genes: msbA [PA4997]

2468. TR0001025
   neomycin a [external] <-> neomycin a [internal]
   Genes: oprB [PA3186] or PA2291

2469. TI3000891
   Water [internal] + neomycin a [internal] + Adenosine 5'-triphosphate [internal] -> neomycin a [external] + adenosine 5'-diphosphate [internal] + Phosphoric acid [internal]
   Genes: msbA [PA4997]

2470. TI2001025
   neomycin a [internal] + H+ [external] -> neomycin a [external] + H+ [internal]
   Genes: (oprN [PA2495] and mexF [PA2494] and mexE [PA2493]) or (oprM [PA0427] and PA2019 and PA2018) or (mexD [PA4598] and mexA [PA0425])

2471. TI2004815
   methacycline [internal] + H+ [external] -> methacycline [external] + H+ [internal]
   Genes: (mexA [PA0425] and mexB [PA0426]) or (oprM [PA0427] and PA2019 and PA2018) or (PA2527 and PA2526) or (mexD [PA4598] and mexA [PA0425]) or (mexD [PA4598] and oprM [PA0427] and mexA [PA0425]) or (oprM [PA0427] and mexA [PA0425] and mexB [PA0426]) or (oprN [PA2495] and mexF [PA2494] and mexE [PA2493]) or (PA2528 and PA2527 and PA2526 and PA2525) or (PA3523 and PA3522 and PA3521) or PA1131 or PA1436 or PA3676 or PA4136 or PA0158 or PA4375

2472. TO0004815
   methacycline [external] -> methacycline [internal]
   Genes: PA0240 or opdK [PA4898]

2473. TI3000813
   Water [internal] + methacycline [internal] + Adenosine 5'-triphosphate [internal] -> methacycline [external] + adenosine 5'-diphosphate [internal] + Phosphoric acid [internal]
   Genes: msbA [PA4997] and PA0860

2474. TR0001096
   Apramycin [external] <-> Apramycin [internal]
   Genes: oprB [PA3186] or PA2291

2475. TI3000825
   Water [internal] + Adenosine 5'-triphosphate [internal] + Apramycin [internal] -> Apramycin [external] + adenosine 5'-diphosphate [internal] + Phosphoric acid [internal]
   Genes: msbA [PA4997]

2476. TI2001096
   Apramycin [internal] + H+ [external] -> Apramycin [external] + H+ [internal]
   Genes: (oprN [PA2495] and mexF [PA2494] and mexE [PA2493]) or (oprM [PA0427] and PA2019 and PA2018) or (mexD [PA4598] and mexA [PA0425])

2477. TI2004818
   netilmicin [internal] + H+ [external] -> netilmicin [external] + H+ [internal]
   Genes: (oprN [PA2495] and mexF [PA2494] and mexE [PA2493]) or (oprM [PA0427] and PA2019 and PA2018) or (mexD [PA4598] and mexA [PA0425])

2478. TR0004818
   netilmicin [external] <-> netilmicin [internal]
   Genes: oprB [PA3186] or PA2291

2479. TI3000807
   Water [internal] + netilmicin [internal] + Adenosine 5'-triphosphate [internal] -> netilmicin [external] + adenosine 5'-diphosphate [internal] + Phosphoric acid [internal]
   Genes: msbA [PA4997]

2480. TO3001639
   Water [internal] + Virginiamycin S1 [external] + Adenosine 5'-triphosphate [internal] -> adenosine 5'-diphosphate [internal] + Phosphoric acid [internal] + Virginiamycin S1 [internal]
   Genes: (PA1807 and PA1810 and PA1808 and PA1809) or PA1113

2481. TI2008131
   Virginiamycin S1 [internal] + H+ [external] -> Virginiamycin S1 [external] + H+ [internal]
   Genes: mexD [PA4598] and mexA [PA0425]

2482. TI3000206
   Water [internal] + Adenosine 5'-triphosphate [internal] + Virginiamycin S1 [internal] -> Virginiamycin S1 [external] + adenosine 5'-diphosphate [internal] + Phosphoric acid [internal]
   Genes: (PA1807 and PA1810 and PA1808 and PA1809) or (msbA [PA4997] and PA0860) or PA1113

2483. TI0000028
   haem [internal] -> haem [external]
   Genes: hasR [PA3408] and hasAp [PA3407]

2484. TO0000028
   haem [external] -> haem [internal]
   Genes: hasR [PA3408] and hasAp [PA3407]

2485. TI3000141
   Water [internal] + Adenosine 5'-triphosphate [internal] + haem [internal] -> adenosine 5'-diphosphate [internal] + haem [external] + Phosphoric acid [internal]
   Genes: ccmC [PA1477]

2486. TO3000773
   Water [internal] + Adenosine 5'-triphosphate [internal] + haem [external] -> haem [internal] + adenosine 5'-diphosphate [internal] + Phosphoric acid [internal]
   Genes: PA4706 and PA4707 and phuT [PA4708]

2487. TO3001628
   Water [internal] + Adenosine 5'-triphosphate [internal] + 10-Carboxy-13-deoxycarminomycin [external] -> adenosine 5'-diphosphate [internal] + Phosphoric acid [internal] + 10-Carboxy-13-deoxycarminomycin [internal]
   Genes: PA1113

2488. TI2009179
   10-Carboxy-13-deoxycarminomycin [internal] + H+ [external] -> 10-Carboxy-13-deoxycarminomycin [external] + H+ [internal]
   Genes: mexD [PA4598] and mexA [PA0425]

2489. TI3000965
   Water [internal] + Adenosine 5'-triphosphate [internal] + 10-Carboxy-13-deoxycarminomycin [internal] -> 10-Carboxy-13-deoxycarminomycin [external] + adenosine 5'-diphosphate [internal] + Phosphoric acid [internal]
   Genes: msbA [PA4997] or PA1113

2490. TI0000017
   s-adenosyl-l-methionine [internal] -> s-adenosyl-l-methionine [external]
   Genes: PA4783

2491. TO1000017
   s-adenosyl-l-methionine [external] + H+ [external] -> s-adenosyl-l-methionine [internal] + H+ [internal]
   Genes: lysP [PA4628]

2492. TO0000017
   s-adenosyl-l-methionine [external] -> s-adenosyl-l-methionine [internal]
   Genes: oprG [PA4067]

2493. TI0000019
   s-adenosylhomocysteine [internal] -> s-adenosylhomocysteine [external]
   Genes: PA4783

2494. TO1000019
   s-adenosylhomocysteine [external] + H+ [external] -> s-adenosylhomocysteine [internal] + H+ [internal]
   Genes: lysP [PA4628]

2495. TO0000019
   s-adenosylhomocysteine [external] -> s-adenosylhomocysteine [internal]
   Genes: oprG [PA4067]

2496. TI0000013
   ammonium(1+) [internal] -> ammonium(1+) [external]
   Genes: mscL [PA4614] or PA4394 or PA5022 or amtB [PA5287]

2497. TO0000013
   ammonium(1+) [external] -> ammonium(1+) [internal]
   Genes: mscL [PA4614] or PA1037 or PA3039 or amtB [PA5287]

2498. TI3000004
   Water [internal] + ammonium(1+) [internal] + Adenosine 5'-triphosphate [internal] -> ammonium(1+) [external] + adenosine 5'-diphosphate [internal] + Phosphoric acid [internal]
   Genes: PA2858 and PA2857

2499. TR0000013
   ammonium(1+) [internal] <-> ammonium(1+) [external]
   Genes: oprB [PA3186] or PA2604 or PA2291 or hscA [PA3810] or dnaK [PA4761]

2500. TI0002674
   3-amino-3-(4-hydroxyphenyl)propanoate [internal] -> 3-amino-3-(4-hydroxyphenyl)propanoate [external]
   Genes: PA4783

2501. TO1002674
   3-amino-3-(4-hydroxyphenyl)propanoate [external] + H+ [external] -> 3-amino-3-(4-hydroxyphenyl)propanoate [internal] + H+ [internal]
   Genes: lysP [PA4628]

2502. TO0002674
   3-amino-3-(4-hydroxyphenyl)propanoate [external] -> 3-amino-3-(4-hydroxyphenyl)propanoate [internal]
   Genes: oprG [PA4067]

2503. TR0004100
   Silver [internal] <-> Silver [external]
   Genes: oprB [PA3186] or PA2604 or PA2291 or hscA [PA3810] or dnaK [PA4761]

2504. TO0004100
   Silver [external] -> Silver [internal]
   Genes: mscL [PA4614] or PA1037

2505. TI3000013
   Water [internal] + Adenosine 5'-triphosphate [internal] + Silver [internal] -> Silver [external] + adenosine 5'-diphosphate [internal] + Phosphoric acid [internal]
   Genes: PA2858 and PA2857

2506. TI0004100
   Silver [internal] -> Silver [external]
   Genes: mscL [PA4614] or PA4394 or PA5022

2507. TI2004100
   Silver [internal] + H+ [external] -> H+ [internal] + Silver [external]
   Genes: czcA [PA2520]

2508. TO3001616
   tetracenomycin c [external] + Water [internal] + Adenosine 5'-triphosphate [internal] -> tetracenomycin c [internal] + adenosine 5'-diphosphate [internal] + Phosphoric acid [internal]
   Genes: PA1113

2509. TI2004173
   tetracenomycin c [internal] + H+ [external] -> tetracenomycin c [external] + H+ [internal]
   Genes: mexD [PA4598] and mexA [PA0425]

2510. TI3000953
   Water [internal] + tetracenomycin c [internal] + Adenosine 5'-triphosphate [internal] -> tetracenomycin c [external] + adenosine 5'-diphosphate [internal] + Phosphoric acid [internal]
   Genes: msbA [PA4997] or PA1113

2511. TO1001241
   d-2-aminovaleric acid [external] + H+ [external] -> d-2-aminovaleric acid [internal] + H+ [internal]
   Genes: lysP [PA4628] or PA0220

2512. TI0001241
   d-2-aminovaleric acid [internal] -> d-2-aminovaleric acid [external]
   Genes: PA4783

2513. TO0001241
   d-2-aminovaleric acid [external] -> d-2-aminovaleric acid [internal]
   Genes: oprG [PA4067]

2514. TO0000161
   L-Threonine [external] -> L-Threonine [internal]
   Genes: oprG [PA4067]

2515. TI2000161
   L-Threonine [internal] + H+ [external] -> H+ [internal] + L-Threonine [external]
   Genes: PA1360 or PA5249

2516. TO3001097
   Water [internal] + Adenosine 5'-triphosphate [internal] + L-Threonine [external] -> L-Threonine [internal] + adenosine 5'-diphosphate [internal] + Phosphoric acid [internal]
   Genes: (PA1807 and PA1810 and PA1808 and PA1809) or (braD [PA1073] and braC [PA1074] and braF [PA1071] and braE [PA1072] and braG [PA1070])

2517. TI0000161
   L-Threonine [internal] -> L-Threonine [external]
   Genes: PA4783

2518. TO1900076
   L-Threonine [external] + 4 H+ [external] -> L-Threonine [internal] + 4 H+ [internal]
   Genes: PA2042

2519. TO1000161
   L-Threonine [external] + H+ [external] -> L-Threonine [internal] + H+ [internal]
   Genes: PA3934 or lysP [PA4628] or PA0220

2520. TO0021085
   L-Asp(4-L-Arg) [external] -> L-Asp(4-L-Arg) [internal]
   Genes: PA4606

2521. TI3000242
   Water [internal] + Adenosine 5'-triphosphate [internal] + L-Asp(4-L-Arg) [internal] -> L-Asp(4-L-Arg) [external] + adenosine 5'-diphosphate [internal] + Phosphoric acid [internal]
   Genes: (PA1807 and PA1810 and PA1808 and PA1809) or (msbA [PA4997] and PA0860) or PA1113

2522. TO3001804
   Water [internal] + Adenosine 5'-triphosphate [internal] + L-Asp(4-L-Arg) [external] -> adenosine 5'-diphosphate [internal] + Phosphoric acid [internal] + L-Asp(4-L-Arg) [internal]
   Genes: (PA4500 and PA4502 and PA4503 and PA5317 and PA4504 and PA4505 and PA4506 and PA4496 and PA4497) or (PA1807 and PA1810 and PA1808 and PA1809) or PA1113

2523. TI2012427
   2-deoxystreptamine antibiotic [internal] + H+ [external] -> 2-deoxystreptamine antibiotic [external] + H+ [internal]
   Genes: (oprN [PA2495] and mexF [PA2494] and mexE [PA2493]) or (oprM [PA0427] and PA2019 and PA2018) or (mexD [PA4598] and mexA [PA0425])

2524. TR0012427
   2-deoxystreptamine antibiotic [external] <-> 2-deoxystreptamine antibiotic [internal]
   Genes: oprB [PA3186] or PA2291

2525. TI3000730
   Water [internal] + 2-deoxystreptamine antibiotic [internal] + Adenosine 5'-triphosphate [internal] -> 2-deoxystreptamine antibiotic [external] + adenosine 5'-diphosphate [internal] + Phosphoric acid [internal]
   Genes: msbA [PA4997]

2526. TR0001066
   L-Iditol [internal] <-> L-Iditol [external]
   Genes: oprB [PA3186] or glpF [PA3581] or PA2291

2527. TO3000240
   Water [internal] + Adenosine 5'-triphosphate [internal] + L-Iditol [external] -> adenosine 5'-diphosphate [internal] + Phosphoric acid [internal] + L-Iditol [internal]
   Genes: PA2341 and PA2340 and PA2339 and PA2338

2528. TO0021080
   d-erythro-3-hydroxyaspartate [external] -> d-erythro-3-hydroxyaspartate [internal]
   Genes: oprG [PA4067]

2529. TI0021080
   d-erythro-3-hydroxyaspartate [internal] -> d-erythro-3-hydroxyaspartate [external]
   Genes: PA4783

2530. TO1021080
   d-erythro-3-hydroxyaspartate [external] + H+ [external] -> d-erythro-3-hydroxyaspartate [internal] + H+ [internal]
   Genes: lysP [PA4628]

2531. TO0000119
   l-histidine [external] -> l-histidine [internal]
   Genes: opdC [PA0162] or opdP [PA4501] or oprD [PA0958] or opdT [PA2505] or opdB [PA2700] or PA0189 or PA2420 or oprG [PA4067] or PA2760

2532. TI0000119
   l-histidine [internal] -> l-histidine [external]
   Genes: PA4783

2533. TO3001087
   Water [internal] + l-histidine [external] + Adenosine 5'-triphosphate [internal] -> l-histidine [internal] + adenosine 5'-diphosphate [internal] + Phosphoric acid [internal]
   Genes: (hisM [PA2925] and hisQ [PA2924] and hisJ [PA2923] and PA3865 and aotP [PA0892]) or (PA5152 and PA5153 and PA5154 and PA5155) or (PA5094 and PA5095 and PA5096) or (PA1807 and PA1810 and PA1808 and PA1809) or (PA5503 and PA5504 and PA5505) or (PA1340 and PA1339 and PA1341 and PA1342)

2534. TO1000119
   l-histidine [external] + H+ [external] -> l-histidine [internal] + H+ [internal]
   Genes: aroP1 [PA3000] or aroP2 [PA0866] or PA3934 or PA0789 or gabP [PA0129] or lysP [PA4628] or PA5097 or PA2079 or PA0220

2535. TO0000117
   D-Alanine [external] -> D-Alanine [internal]
   Genes: oprG [PA4067]

2536. TI0000117
   D-Alanine [internal] -> D-Alanine [external]
   Genes: PA4783

2537. TR1000117
   D-Alanine [external] + H+ [external] <-> D-Alanine [internal] + H+ [internal]
   Genes: aroP2 [PA0866]

2538. TO1000117
   D-Alanine [external] + H+ [external] -> D-Alanine [internal] + H+ [internal]
   Genes: lysP [PA4628] or PA0220

2539. TO3001685
   Water [internal] + Adenosine 5'-triphosphate [internal] + Elloramycin A [external] -> Elloramycin A [internal] + adenosine 5'-diphosphate [internal] + Phosphoric acid [internal]
   Genes: PA1113

2540. TI3001019
   Water [internal] + Adenosine 5'-triphosphate [internal] + Elloramycin A [internal] -> Elloramycin A [external] + adenosine 5'-diphosphate [internal] + Phosphoric acid [internal]
   Genes: msbA [PA4997] or PA1113

2541. TI2009134
   Elloramycin A [internal] + H+ [external] -> Elloramycin A [external] + H+ [internal]
   Genes: mexD [PA4598] and mexA [PA0425]

2542. TO0021056
   threo-3-Hydroxy-D-aspartate [external] -> threo-3-Hydroxy-D-aspartate [internal]
   Genes: oprG [PA4067]

2543. TI0021056
   threo-3-Hydroxy-D-aspartate [internal] -> threo-3-Hydroxy-D-aspartate [external]
   Genes: PA4783

2544. TO1021056
   threo-3-Hydroxy-D-aspartate [external] + H+ [external] -> threo-3-Hydroxy-D-aspartate [internal] + H+ [internal]
   Genes: lysP [PA4628]

2545. TO3001689
   Water [internal] + Adenosine 5'-triphosphate [internal] + Methyl (1R,2R)-2-ethyl-2,5,7-trihydroxy-4,6,11-trioxo-1,2,3,4,6,11-hexahydrotetracene-1-carboxylate [external] -> Methyl (1R,2R)-2-ethyl-2,5,7-trihydroxy-4,6,11-trioxo-1,2,3,4,6,11-hexahydrotetracene-1-carboxylate [internal] + adenosine 5'-diphosphate [internal] + Phosphoric acid [internal]
   Genes: PA1113

2546. TI3001023
   Water [internal] + Methyl (1R,2R)-2-ethyl-2,5,7-trihydroxy-4,6,11-trioxo-1,2,3,4,6,11-hexahydrotetracene-1-carboxylate [internal] + Adenosine 5'-triphosphate [internal] -> adenosine 5'-diphosphate [internal] + Phosphoric acid [internal] + Methyl (1R,2R)-2-ethyl-2,5,7-trihydroxy-4,6,11-trioxo-1,2,3,4,6,11-hexahydrotetracene-1-carboxylate [external]
   Genes: msbA [PA4997] or PA1113

2547. TI2009175
   Methyl (1R,2R)-2-ethyl-2,5,7-trihydroxy-4,6,11-trioxo-1,2,3,4,6,11-hexahydrotetracene-1-carboxylate [internal] + H+ [external] -> H+ [internal] + Methyl (1R,2R)-2-ethyl-2,5,7-trihydroxy-4,6,11-trioxo-1,2,3,4,6,11-hexahydrotetracene-1-carboxylate [external]
   Genes: mexD [PA4598] and mexA [PA0425]

2548. TO3001688
   Water [internal] + Adenosine 5'-triphosphate [internal] + 13-dihydrodaunorubicin [external] -> adenosine 5'-diphosphate [internal] + 13-dihydrodaunorubicin [internal] + Phosphoric acid [internal]
   Genes: PA1113

2549. TI3001022
   Water [internal] + Adenosine 5'-triphosphate [internal] + 13-dihydrodaunorubicin [internal] -> adenosine 5'-diphosphate [internal] + Phosphoric acid [internal] + 13-dihydrodaunorubicin [external]
   Genes: msbA [PA4997] or PA1113

2550. TI2009182
   13-dihydrodaunorubicin [internal] + H+ [external] -> H+ [internal] + 13-dihydrodaunorubicin [external]
   Genes: mexD [PA4598] and mexA [PA0425]

2551. TO1003840
   (r)-2-amino-3-methylbutyric acid [external] + H+ [external] -> H+ [internal] + (r)-2-amino-3-methylbutyric acid [internal]
   Genes: lysP [PA4628] or PA0220

2552. TI0003840
   (r)-2-amino-3-methylbutyric acid [internal] -> (r)-2-amino-3-methylbutyric acid [external]
   Genes: PA4783

2553. TO0003840
   (r)-2-amino-3-methylbutyric acid [external] -> (r)-2-amino-3-methylbutyric acid [internal]
   Genes: oprG [PA4067]

2554. TR1900039
   crocetin [external] + 4 H+ [external] <-> 4 H+ [internal] + crocetin [internal]
   Genes: dctA [PA1183] or PA0119

2555. TI2005495
   crocetin [internal] + H+ [external] -> crocetin [external] + H+ [internal]
   Genes: oprM [PA0427] and mexA [PA0425] and mexB [PA0426]

2556. TO1005495
   crocetin [external] + H+ [external] -> H+ [internal] + crocetin [internal]
   Genes: pcaT [PA0229]

2557. TO1105495
   crocetin [external] + Na [external] -> Na [internal] + crocetin [internal]
   Genes: pcaT [PA0229]

2558. TO0001459
   glycyl-leucine [external] -> glycyl-leucine [internal]
   Genes: PA4606

2559. TI3000168
   Water [internal] + Adenosine 5'-triphosphate [internal] + glycyl-leucine [internal] -> glycyl-leucine [external] + adenosine 5'-diphosphate [internal] + Phosphoric acid [internal]
   Genes: (PA1807 and PA1810 and PA1808 and PA1809) or (msbA [PA4997] and PA0860) or PA1113

2560. TO3001733
   Water [internal] + Adenosine 5'-triphosphate [internal] + glycyl-leucine [external] -> adenosine 5'-diphosphate [internal] + glycyl-leucine [internal] + Phosphoric acid [internal]
   Genes: (PA4500 and PA4502 and PA4503 and PA5317 and PA4504 and PA4505 and PA4506 and PA4496 and PA4497) or (PA1807 and PA1810 and PA1808 and PA1809) or PA1113

2561. TO1003843
   D-Tyrosine [external] + H+ [external] -> D-Tyrosine [internal] + H+ [internal]
   Genes: gabP [PA0129] or lysP [PA4628] or PA0220

2562. TI0003843
   D-Tyrosine [internal] -> D-Tyrosine [external]
   Genes: PA4783

2563. TO0003843
   D-Tyrosine [external] -> D-Tyrosine [internal]
   Genes: oprG [PA4067]

2564. TO1003842
   D-Histidine [external] + H+ [external] -> D-Histidine [internal] + H+ [internal]
   Genes: gabP [PA0129] or lysP [PA4628] or PA0220

2565. TI0003842
   D-Histidine [internal] -> D-Histidine [external]
   Genes: PA4783

2566. TO0003842
   D-Histidine [external] -> D-Histidine [internal]
   Genes: oprG [PA4067]

2567. TO1003841
   (2R,3R)-2-Amino-3-methylvaleric acid [external] + H+ [external] -> H+ [internal] + (2R,3R)-2-Amino-3-methylvaleric acid [internal]
   Genes: lysP [PA4628] or PA0220

2568. TI0003841
   (2R,3R)-2-Amino-3-methylvaleric acid [internal] -> (2R,3R)-2-Amino-3-methylvaleric acid [external]
   Genes: PA4783

2569. TO0003841
   (2R,3R)-2-Amino-3-methylvaleric acid [external] -> (2R,3R)-2-Amino-3-methylvaleric acid [internal]
   Genes: oprG [PA4067]

2570. TO0008093
   ethionine [external] -> ethionine [internal]
   Genes: oprG [PA4067]

2571. TI0008093
   ethionine [internal] -> ethionine [external]
   Genes: PA4783

2572. TO1008093
   ethionine [external] + H+ [external] -> H+ [internal] + ethionine [internal]
   Genes: lysP [PA4628] or PA0220

2573. TO1003828
   2,3-Diaminopropionic acid [external] + H+ [external] -> H+ [internal] + 2,3-Diaminopropionic acid [internal]
   Genes: lysP [PA4628] or PA0220

2574. TI0003828
   2,3-Diaminopropionic acid [internal] -> 2,3-Diaminopropionic acid [external]
   Genes: PA4783

2575. TO0003828
   2,3-Diaminopropionic acid [external] -> 2,3-Diaminopropionic acid [internal]
   Genes: oprG [PA4067]

2576. TO3001673
   Water [internal] + Adenosine 5'-triphosphate [internal] + methyl nogalonate [external] -> methyl nogalonate [internal] + adenosine 5'-diphosphate [internal] + Phosphoric acid [internal]
   Genes: PA1113

2577. TI3001008
   Water [internal] + Adenosine 5'-triphosphate [internal] + methyl nogalonate [internal] -> methyl nogalonate [external] + adenosine 5'-diphosphate [internal] + Phosphoric acid [internal]
   Genes: msbA [PA4997] or PA1113

2578. TI2013429
   methyl nogalonate [internal] + H+ [external] -> methyl nogalonate [external] + H+ [internal]
   Genes: mexD [PA4598] and mexA [PA0425]

2579. TO3001672
   Water [internal] + aame [external] + Adenosine 5'-triphosphate [internal] -> aame [internal] + adenosine 5'-diphosphate [internal] + Phosphoric acid [internal]
   Genes: PA1113

2580. TI3001007
   Water [internal] + aame [internal] + Adenosine 5'-triphosphate [internal] -> aame [external] + adenosine 5'-diphosphate [internal] + Phosphoric acid [internal]
   Genes: msbA [PA4997] or PA1113

2581. TI2009174
   aame [internal] + H+ [external] -> aame [external] + H+ [internal]
   Genes: mexD [PA4598] and mexA [PA0425]

2582. TR1900029
   norbixin [external] + 4 H+ [external] <-> norbixin [internal] + 4 H+ [internal]
   Genes: dctA [PA1183] or PA0119

2583. TI2005515
   norbixin [internal] + H+ [external] -> H+ [internal] + norbixin [external]
   Genes: oprM [PA0427] and mexA [PA0425] and mexB [PA0426]

2584. TO1005515
   norbixin [external] + H+ [external] -> norbixin [internal] + H+ [internal]
   Genes: pcaT [PA0229]

2585. TO1105515
   Na [external] + norbixin [external] -> Na [internal] + norbixin [internal]
   Genes: pcaT [PA0229]

2586. TI0000053
   L-Glutamine [internal] -> L-Glutamine [external]
   Genes: PA4783

2587. TO1000053
   L-Glutamine [external] + H+ [external] -> H+ [internal] + L-Glutamine [internal]
   Genes: PA3934 or lysP [PA4628] or PA2533 or PA0220

2588. TO0000053
   L-Glutamine [external] -> L-Glutamine [internal]
   Genes: oprG [PA4067]

2589. TO3001091
   Water [internal] + Adenosine 5'-triphosphate [internal] + L-Glutamine [external] -> adenosine 5'-diphosphate [internal] + Phosphoric acid [internal] + L-Glutamine [internal]
   Genes: (PA1340 and PA1339 and PA1341 and PA1342) or (PA1807 and PA1810 and PA1808 and PA1809)

2590. TO0000135
   homocysteine [external] -> homocysteine [internal]
   Genes: oprG [PA4067]

2591. TI0000135
   homocysteine [internal] -> homocysteine [external]
   Genes: PA4783

2592. TO1000135
   homocysteine [external] + H+ [external] -> homocysteine [internal] + H+ [internal]
   Genes: lysP [PA4628]

2593. TO0000132
   2-Aminosuccinamic acid [external] -> 2-Aminosuccinamic acid [internal]
   Genes: oprG [PA4067]

2594. TI0000132
   2-Aminosuccinamic acid [internal] -> 2-Aminosuccinamic acid [external]
   Genes: PA4783

2595. TO3001093
   Water [internal] + Adenosine 5'-triphosphate [internal] + 2-Aminosuccinamic acid [external] -> 2-Aminosuccinamic acid [internal] + adenosine 5'-diphosphate [internal] + Phosphoric acid [internal]
   Genes: PA1807 and PA1810 and PA1808 and PA1809

2596. TO1000132
   2-Aminosuccinamic acid [external] + H+ [external] -> 2-Aminosuccinamic acid [internal] + H+ [internal]
   Genes: PA3934 or lysP [PA4628] or PA0220

2597. TO3001666
   Water [internal] + tetracenomycin a2 [external] + Adenosine 5'-triphosphate [internal] -> adenosine 5'-diphosphate [internal] + Phosphoric acid [internal] + tetracenomycin a2 [internal]
   Genes: PA1113

2598. TI3001001
   Water [internal] + Adenosine 5'-triphosphate [internal] + tetracenomycin a2 [internal] -> tetracenomycin a2 [external] + adenosine 5'-diphosphate [internal] + Phosphoric acid [internal]
   Genes: msbA [PA4997] or PA1113

2599. TI2009124
   tetracenomycin a2 [internal] + H+ [external] -> tetracenomycin a2 [external] + H+ [internal]
   Genes: mexD [PA4598] and mexA [PA0425]

2600. TO3001665
   Water [internal] + Adenosine 5'-triphosphate [internal] + auramycinone [external] -> adenosine 5'-diphosphate [internal] + Phosphoric acid [internal] + auramycinone [internal]
   Genes: PA1113

2601. TI3001000
   Water [internal] + Adenosine 5'-triphosphate [internal] + auramycinone [internal] -> adenosine 5'-diphosphate [internal] + Phosphoric acid [internal] + auramycinone [external]
   Genes: msbA [PA4997] or PA1113

2602. TI2009171
   auramycinone [internal] + H+ [external] -> H+ [internal] + auramycinone [external]
   Genes: mexD [PA4598] and mexA [PA0425]

2603. TI2012456
   n-(long-chain-acyl)ethanolamine [internal] + H+ [external] -> n-(long-chain-acyl)ethanolamine [external] + H+ [internal]
   Genes: oprM [PA0427] and mexA [PA0425] and mexB [PA0426]

2604. TO0012456
   n-(long-chain-acyl)ethanolamine [external] -> n-(long-chain-acyl)ethanolamine [internal]
   Genes: PA3362

2605. TO0002765
   S-Butyl-DL-homocysteine-S,R-sulfoximine [external] -> S-Butyl-DL-homocysteine-S,R-sulfoximine [internal]
   Genes: oprG [PA4067]

2606. TI0002765
   S-Butyl-DL-homocysteine-S,R-sulfoximine [internal] -> S-Butyl-DL-homocysteine-S,R-sulfoximine [external]
   Genes: PA4783

2607. TO1002765
   S-Butyl-DL-homocysteine-S,R-sulfoximine [external] + H+ [external] -> H+ [internal] + S-Butyl-DL-homocysteine-S,R-sulfoximine [internal]
   Genes: lysP [PA4628] or PA0220

2608. TO0002766
   gamma-L-Glutamyl-L-cysteinyl-beta-alanine [external] -> gamma-L-Glutamyl-L-cysteinyl-beta-alanine [internal]
   Genes: PA4606

2609. TI3000241
   Water [internal] + Adenosine 5'-triphosphate [internal] + gamma-L-Glutamyl-L-cysteinyl-beta-alanine [internal] -> adenosine 5'-diphosphate [internal] + Phosphoric acid [internal] + gamma-L-Glutamyl-L-cysteinyl-beta-alanine [external]
   Genes: (PA1807 and PA1810 and PA1808 and PA1809) or (msbA [PA4997] and PA0860) or PA1113

2610. TO3001803
   Water [internal] + Adenosine 5'-triphosphate [internal] + gamma-L-Glutamyl-L-cysteinyl-beta-alanine [external] -> gamma-L-Glutamyl-L-cysteinyl-beta-alanine [internal] + adenosine 5'-diphosphate [internal] + Phosphoric acid [internal]
   Genes: (PA4500 and PA4502 and PA4503 and PA5317 and PA4504 and PA4505 and PA4506 and PA4496 and PA4497) or (PA1807 and PA1810 and PA1808 and PA1809) or PA1113

2611. TO3001655
   Water [internal] + Adenosine 5'-triphosphate [internal] + 13-deoxycarminomycin [external] -> 13-deoxycarminomycin [internal] + adenosine 5'-diphosphate [internal] + Phosphoric acid [internal]
   Genes: PA1113

2612. TI2009180
   13-deoxycarminomycin [internal] + H+ [external] -> H+ [internal] + 13-deoxycarminomycin [external]
   Genes: mexD [PA4598] and mexA [PA0425]

2613. TI3000991
   Water [internal] + Adenosine 5'-triphosphate [internal] + 13-deoxycarminomycin [internal] -> adenosine 5'-diphosphate [internal] + Phosphoric acid [internal] + 13-deoxycarminomycin [external]
   Genes: msbA [PA4997] or PA1113

2614. TO3001654
   Water [internal] + Adenosine 5'-triphosphate [internal] + Auraviketone [external] -> Auraviketone [internal] + adenosine 5'-diphosphate [internal] + Phosphoric acid [internal]
   Genes: PA1113

2615. TI2009169
   Auraviketone [internal] + H+ [external] -> H+ [internal] + Auraviketone [external]
   Genes: mexD [PA4598] and mexA [PA0425]

2616. TI3000990
   Water [internal] + Adenosine 5'-triphosphate [internal] + Auraviketone [internal] -> adenosine 5'-diphosphate [internal] + Phosphoric acid [internal] + Auraviketone [external]
   Genes: msbA [PA4997] or PA1113

2617. TO3001649
   Water [internal] + Adenosine 5'-triphosphate [internal] + 13-dihydrocarminomycin [external] -> adenosine 5'-diphosphate [internal] + 13-dihydrocarminomycin [internal] + Phosphoric acid [internal]
   Genes: PA1113

2618. TI2009183
   13-dihydrocarminomycin [internal] + H+ [external] -> H+ [internal] + 13-dihydrocarminomycin [external]
   Genes: mexD [PA4598] and mexA [PA0425]

2619. TI3000985
   Water [internal] + Adenosine 5'-triphosphate [internal] + 13-dihydrocarminomycin [internal] -> adenosine 5'-diphosphate [internal] + Phosphoric acid [internal] + 13-dihydrocarminomycin [external]
   Genes: msbA [PA4997] or PA1113

2620. TI0000039
   lysine acid [internal] -> lysine acid [external]
   Genes: PA4783

2621. TO0000039
   lysine acid [external] -> lysine acid [internal]
   Genes: opdC [PA0162] or opdP [PA4501] or oprD [PA0958] or opdT [PA2505] or opdB [PA2700] or PA0189 or oprG [PA4067] or PA2760

2622. TR1000039
   lysine acid [external] + H+ [external] <-> H+ [internal] + lysine acid [internal]
   Genes: lysP [PA4628] or PA4981

2623. TO1000039
   H+ [external] + lysine acid [external] -> H+ [internal] + lysine acid [internal]
   Genes: PA3934 or lysP [PA4628] or PA0220 or PA4981

2624. TO3001086
   Water [internal] + Adenosine 5'-triphosphate [internal] + lysine acid [external] -> adenosine 5'-diphosphate [internal] + Phosphoric acid [internal] + lysine acid [internal]
   Genes: (hisM [PA2925] and hisQ [PA2924] and hisJ [PA2923] and PA3865 and aotP [PA0892]) or (PA5152 and PA5153 and PA5154 and PA5155) or (PA1807 and PA1810 and PA1808 and PA1809) or (PA1340 and PA1339 and PA1341 and PA1342)

2625. TO1002521
   L-2-Amino-4-chloropent-4-enoate [external] + H+ [external] -> H+ [internal] + L-2-Amino-4-chloropent-4-enoate [internal]
   Genes: lysP [PA4628] or PA0220

2626. TI0002521
   L-2-Amino-4-chloropent-4-enoate [internal] -> L-2-Amino-4-chloropent-4-enoate [external]
   Genes: PA4783

2627. TO0002521
   L-2-Amino-4-chloropent-4-enoate [external] -> L-2-Amino-4-chloropent-4-enoate [internal]
   Genes: oprG [PA4067]

2628. TI3000267
   Water [internal] + Adenosine 5'-triphosphate [internal] + d-ala-d-ala [internal] -> adenosine 5'-diphosphate [internal] + Phosphoric acid [internal] + d-ala-d-ala [external]
   Genes: (PA1807 and PA1810 and PA1808 and PA1809) or (msbA [PA4997] and PA0860) or PA1113

2629. TO3000701
   Water [internal] + Adenosine 5'-triphosphate [internal] + d-ala-d-ala [external] -> adenosine 5'-diphosphate [internal] + Phosphoric acid [internal] + d-ala-d-ala [internal]
   Genes: (PA4500 and PA4502 and PA4503 and PA5317 and PA4504 and PA4505 and PA4506 and PA4496 and PA4497) or (PA1807 and PA1810 and PA1808 and PA1809) or PA1113

2630. TO0000731
   d-ala-d-ala [external] -> d-ala-d-ala [internal]
   Genes: PA4606

2631. TO3001800
   Water [internal] + Adenosine 5'-triphosphate [internal] + Aeruginopeptin 917S-C [external] -> adenosine 5'-diphosphate [internal] + Aeruginopeptin 917S-C [internal] + Phosphoric acid [internal]
   Genes: (PA1807 and PA1810 and PA1808 and PA1809) or PA1113

2632. TI3000238
   Water [internal] + Adenosine 5'-triphosphate [internal] + Aeruginopeptin 917S-C [internal] -> Aeruginopeptin 917S-C [external] + adenosine 5'-diphosphate [internal] + Phosphoric acid [internal]
   Genes: (PA1807 and PA1810 and PA1808 and PA1809) or (msbA [PA4997] and PA0860) or PA1113

2633. TI3000257
   Water [internal] + nodularin [internal] + Adenosine 5'-triphosphate [internal] -> adenosine 5'-diphosphate [internal] + nodularin [external] + Phosphoric acid [internal]
   Genes: (PA1807 and PA1810 and PA1808 and PA1809) or (msbA [PA4997] and PA0860) or PA1113

2634. TO3001818
   Water [internal] + Adenosine 5'-triphosphate [internal] + nodularin [external] -> nodularin [internal] + adenosine 5'-diphosphate [internal] + Phosphoric acid [internal]
   Genes: (PA1807 and PA1810 and PA1808 and PA1809) or PA1113

2635. TI3000259
   Water [internal] + Adenosine 5'-triphosphate [internal] + D-Alanyl-D-serine [internal] -> adenosine 5'-diphosphate [internal] + Phosphoric acid [internal] + D-Alanyl-D-serine [external]
   Genes: (PA1807 and PA1810 and PA1808 and PA1809) or (msbA [PA4997] and PA0860) or PA1113